Cardiolipin Biosynthesis CL(13:0/i-17:0/i-19:0/25:0) (SMP0198377)

Organism: Homo sapiens
Category: Metabolite Pathway / Metabolic

Description:
Cardiolipin (CL) is an important component of the inner mitochondrial membrane where it constitutes about 20% of the total lipid composition. It is essential for the optimal function of numerous enzymes that are involved in mitochondrial energy metabolism (Wikipedia). Cardiolipin biosynthesis occurs mainly in the mitochondria, but there also exists an alternative synthesis route for CDP-diacylglycerol that takes place in the endoplasmic reticulum. This second route may supplement this pathway. All membrane-localized enzymes are coloured dark green in the image. First, dihydroxyacetone phosphate (or glycerone phosphate) from glycolysis is used by the cytosolic enzyme glycerol-3-phosphate dehydrogenase [NAD(+)] to synthesize sn-glycerol 3-phosphate. Second, the mitochondrial outer membrane enzyme glycerol-3-phosphate acyltransferase esterifies an acyl-group to the sn-1 position of sn-glycerol 3-phosphate to form 1-acyl-sn-glycerol 3-phosphate (lysophosphatidic acid or LPA). Third, the enzyme 1-acyl-sn-glycerol-3-phosphate acyltransferase converts LPA into phosphatidic acid (PA or 1,2-diacyl-sn-glycerol 3-phosphate) by esterifying an acyl-group to the sn-2 position of the glycerol backbone. PA is then transferred to the inner mitochondrial membrane to continue cardiolipin synthesis. Fourth, magnesium-dependent phosphatidate cytidylyltransferase catalyzes the conversion of PA into CDP-diacylglycerol. Fifth, CDP-diacylglycerol--glycerol-3-phosphate 3-phosphatidyltransferase synthesizes phosphatidylglycerophosphate (PGP). Sixth, phosphatidylglycerophosphatase and protein-tyrosine phosphatase dephosphorylates PGP to form phosphatidylglycerol (PG). Last, cardiolipin synthase catalyzes the synthesis of cardiolipin by transferring a phosphatidyl group from a second CDP-diacylglycerol to PG. It requires a divalent metal cation cofactor.

References:
PMID 16678169, PMID 21173190, PMID 22409430, PMID 16460752, PMID 24549054, PMID 7772607, PMID 14702039, PMID 17974005